One subsystem of Post-synaptic neuron GSMM (SchroederLabWSU/ecMMU1868-TPS), a genome-scale metabolic model of Mus musculus: 39 reactions and 22 genes.

reaction | equation | compartment | EC | gene rule | PMID
Leukotriene-C4 Synthase | Reduced Glutathione + Leukotriene A4 + 0.0484688 prot_A0A1Y7VLL2 -> Leukotriene C4 | cytoplasm | - | Ltc4s | -
Gamma-Glutamyltransferase | H+ [extracellular] + Leukotriene C4 [extracellular] + 0.00155933 prot_A0A087WNR3 [cytoplasm] -> 5-L-Gamma-Glutamyl Amino Acid [extracellular] + Leukotriene D4 [extracellular] | several | - | Ggt5 | -
Membrane Dipeptidase | H2O [extracellular] + Leukotriene D4 [extracellular] + 0.00422798 prot_A0A1D5RM32 [cytoplasm] -> Glycine [extracellular] + Leukotriene E4 [extracellular] | several | - | Dpep1 | -
Membrane Dipeptidase | H2O [extracellular] + Leukotriene D4 [extracellular] + 9.02961 prot_Q9DA79 [cytoplasm] -> Glycine [extracellular] + Leukotriene E4 [extracellular] | several | - | Dpep3 | -
Membrane Dipeptidase | H2O [extracellular] + Leukotriene D4 [extracellular] + 0.0128538 prot_A0A2K6EDK8 [cytoplasm] -> Glycine [extracellular] + Leukotriene E4 [extracellular] | several | - | Dpep2 | -
Gamma-Glutamyltransferase | H+ [extracellular] + Leukotriene C4 [extracellular] + 0.0139438 prot_D3YVX1 [cytoplasm] -> 5-L-Gamma-Glutamyl Amino Acid [extracellular] + Leukotriene D4 [extracellular] | several | - | Ggt1 | -
Gamma-Glutamyltransferase | H+ [extracellular] + Leukotriene C4 [extracellular] + 0.310606 prot_A2AQN2 [cytoplasm] -> 5-L-Gamma-Glutamyl Amino Acid [extracellular] + Leukotriene D4 [extracellular] | several | - | Ggt7 | -
Gamma-Glutamyltransferase | H+ [extracellular] + Leukotriene C4 [extracellular] + 0.0121466 prot_A7DTG9 [cytoplasm] -> 5-L-Gamma-Glutamyl Amino Acid [extracellular] + Leukotriene D4 [extracellular] | several | - | Ggt6 | -
Carbonyl Reductase (NADPH) | Leukotriene B4 [mitochondrion] + NADP+ [mitochondrion] + 0.733902 prot_A0A2I3BPY3 [cytoplasm] -> 12-Oxo-Leukotriene B4 [mitochondrion] + H+ [mitochondrion] + NADPH [mitochondrion] | several | - | Dhrs4 | -
Carbonyl Reductase (NADPH) | Leukotriene B4 [mitochondrion] + NADP+ [mitochondrion] + 0.0345991 prot_B2RXY7 [cytoplasm] -> 12-Oxo-Leukotriene B4 [mitochondrion] + H+ [mitochondrion] + NADPH [mitochondrion] | several | - | Cbr1 | -
Carbonyl Reductase (NADPH) | Leukotriene B4 [mitochondrion] + NADP+ [mitochondrion] + 0.231851 prot_A0A338P797 [cytoplasm] -> 12-Oxo-Leukotriene B4 [mitochondrion] + H+ [mitochondrion] + NADPH [mitochondrion] | several | - | Cbr3 | -
Leukotriene-B4 20-Monooxygenase | H+ + Leukotriene B4 + NADPH + Oxygen + 5.11651 prot_B2RY43 -> H2O + W-Hydroxyl Leukotriene B4 + NADP+ | cytoplasm | - | Cyp4f40 | -
Alcohol Dehydrogenase | W-Hydroxyl Leukotriene B4 + NAD+ + 29.922 prot_A0A087WS19 -> 20-Oxo-Leukotriene B4 + H+ + NADH | cytoplasm | - | Adhfe1 | -
Alcohol Dehydrogenase (reversible) | 20-Oxo-Leukotriene B4 + H+ + NADH + 29.922 prot_A0A087WS19 -> W-Hydroxyl Leukotriene B4 + NAD+ | cytoplasm | - | Adhfe1 | -
Alcohol Dehydrogenase | W-Hydroxyl Leukotriene B4 + NAD+ + 2.01884 prot_A0A1D5RMB0 -> 20-Oxo-Leukotriene B4 + H+ + NADH | cytoplasm | - | Adh6b | -
Alcohol Dehydrogenase (reversible) | 20-Oxo-Leukotriene B4 + H+ + NADH + 0.243846 prot_A0A1D5RMB0 -> W-Hydroxyl Leukotriene B4 + NAD+ | cytoplasm | - | Adh6b | -
Alcohol Dehydrogenase | W-Hydroxyl Leukotriene B4 + NAD+ + 0.149607 prot_E0CXV3 -> 20-Oxo-Leukotriene B4 + H+ + NADH | cytoplasm | - | Adh1 | -
Alcohol Dehydrogenase (reversible) | 20-Oxo-Leukotriene B4 + H+ + NADH + 0.0105871 prot_E0CXV3 -> W-Hydroxyl Leukotriene B4 + NAD+ | cytoplasm | - | Adh1 | -
Alcohol Dehydrogenase | W-Hydroxyl Leukotriene B4 + NAD+ + 0.0515736 prot_Q3UMM7 -> 20-Oxo-Leukotriene B4 + H+ + NADH | cytoplasm | - | Adh7 | -
Alcohol Dehydrogenase (reversible) | 20-Oxo-Leukotriene B4 + H+ + NADH + 0.0515736 prot_Q3UMM7 -> W-Hydroxyl Leukotriene B4 + NAD+ | cytoplasm | - | Adh7 | -
Alcohol Dehydrogenase | W-Hydroxyl Leukotriene B4 + NAD+ + 5.4916 prot_A0A0G2JDX2 -> 20-Oxo-Leukotriene B4 + H+ + NADH | cytoplasm | - | Adh5 | -
Alcohol Dehydrogenase (reversible) | 20-Oxo-Leukotriene B4 + H+ + NADH + 0.248279 prot_A0A0G2JDX2 -> W-Hydroxyl Leukotriene B4 + NAD+ | cytoplasm | - | Adh5 | -
Alcohol Dehydrogenase | W-Hydroxyl Leukotriene B4 + NAD+ + 0.216731 prot_Q496S1 -> 20-Oxo-Leukotriene B4 + H+ + NADH | cytoplasm | - | Adh4 | -
Alcohol Dehydrogenase (reversible) | 20-Oxo-Leukotriene B4 + H+ + NADH + 0.0181735 prot_Q496S1 -> W-Hydroxyl Leukotriene B4 + NAD+ | cytoplasm | - | Adh4 | -
Leukotriene-B4 20-Monooxygenase | H+ + Leukotriene B4 + NADPH + Oxygen + 0.00142967 prot_A0A494BAE0 -> H2O + W-Hydroxyl Leukotriene B4 + NADP+ | cytoplasm | - | Cyp4f39 | -
Leukotriene-B4 20-Monooxygenase | H+ + Leukotriene B4 + NADPH + Oxygen + 70.4665 prot_Q99N16 -> H2O + W-Hydroxyl Leukotriene B4 + NADP+ | cytoplasm | - | Cyp4f18 | -
Leukotriene-B4 20-Monooxygenase | H+ + Leukotriene B4 + NADPH + Oxygen + 19.6978 prot_Q8VCA4 -> H2O + W-Hydroxyl Leukotriene B4 + NADP+ | cytoplasm | - | Cyp4f15 | -
Leukotriene-B4 20-Monooxygenase | H+ + Leukotriene B4 + NADPH + Oxygen + 14.641 prot_Q99N19 -> H2O + W-Hydroxyl Leukotriene B4 + NADP+ | cytoplasm | - | Cyp4f13 | -
Leukotriene-B4 20-Monooxygenase | H+ [mitochondrion] + Leukotriene B4 [mitochondrion] + NADPH [mitochondrion] + Oxygen [mitochondrion] + 5.11651 prot_B2RY43 [cytoplasm] -> H2O [mitochondrion] + W-Hydroxyl Leukotriene B4 [mitochondrion] + NADP+ [mitochondrion] | several | - | Cyp4f40 | -
Leukotriene-B4 20-Monooxygenase | H+ [mitochondrion] + Leukotriene B4 [mitochondrion] + NADPH [mitochondrion] + Oxygen [mitochondrion] + 0.00142967 prot_A0A494BAE0 [cytoplasm] -> H2O [mitochondrion] + W-Hydroxyl Leukotriene B4 [mitochondrion] + NADP+ [mitochondrion] | several | - | Cyp4f39 | -
Leukotriene-B4 20-Monooxygenase | H+ [mitochondrion] + Leukotriene B4 [mitochondrion] + NADPH [mitochondrion] + Oxygen [mitochondrion] + 70.4665 prot_Q99N16 [cytoplasm] -> H2O [mitochondrion] + W-Hydroxyl Leukotriene B4 [mitochondrion] + NADP+ [mitochondrion] | several | - | Cyp4f18 | -
Leukotriene-B4 20-Monooxygenase | H+ [mitochondrion] + Leukotriene B4 [mitochondrion] + NADPH [mitochondrion] + Oxygen [mitochondrion] + 19.6978 prot_Q8VCA4 [cytoplasm] -> H2O [mitochondrion] + W-Hydroxyl Leukotriene B4 [mitochondrion] + NADP+ [mitochondrion] | several | - | Cyp4f15 | -
Leukotriene-B4 20-Monooxygenase | H+ [mitochondrion] + Leukotriene B4 [mitochondrion] + NADPH [mitochondrion] + Oxygen [mitochondrion] + 14.641 prot_Q99N19 [cytoplasm] -> H2O [mitochondrion] + W-Hydroxyl Leukotriene B4 [mitochondrion] + NADP+ [mitochondrion] | several | - | Cyp4f13 | -
Carbonyl Reductase (NADPH) | 10,11-Dihydro-12-Epi-Leukotriene B4 + NADP+ + 1.59166 prot_A0A2I3BPY3 -> 10,11-Dihydro-12-Oxo-Ltb4 + H+ + NADPH | cytoplasm | - | Dhrs4 | -
Carbonyl Reductase (NADPH) (reversible) | 10,11-Dihydro-12-Oxo-Ltb4 + H+ + NADPH + 1.49742 prot_A0A2I3BPY3 -> 10,11-Dihydro-12-Epi-Leukotriene B4 + NADP+ | cytoplasm | - | Dhrs4 | -
Carbonyl Reductase (NADPH) | 10,11-Dihydro-12-Epi-Leukotriene B4 + NADP+ + 0.0345991 prot_B2RXY7 -> 10,11-Dihydro-12-Oxo-Ltb4 + H+ + NADPH | cytoplasm | - | Cbr1 | -
Carbonyl Reductase (NADPH) (reversible) | 10,11-Dihydro-12-Oxo-Ltb4 + H+ + NADPH + 0.0345991 prot_B2RXY7 -> 10,11-Dihydro-12-Epi-Leukotriene B4 + NADP+ | cytoplasm | - | Cbr1 | -
Carbonyl Reductase (NADPH) | 10,11-Dihydro-12-Epi-Leukotriene B4 + NADP+ + 1.45221 prot_A0A338P797 -> 10,11-Dihydro-12-Oxo-Ltb4 + H+ + NADPH | cytoplasm | - | Cbr3 | -
Carbonyl Reductase (NADPH) (reversible) | 10,11-Dihydro-12-Oxo-Ltb4 + H+ + NADPH + 0.626753 prot_A0A338P797 -> 10,11-Dihydro-12-Epi-Leukotriene B4 + NADP+ | cytoplasm | - | Cbr3 | -

Genes: Ltc4s, Ggt5, Ggt1, Ggt7, Ggt6, Dpep1, Dpep3, Dpep2, Dhrs4, Cbr1, Cbr3, Cyp4f40, Cyp4f39, Cyp4f18, Cyp4f15, Cyp4f13, Adhfe1, Adh6b, Adh1, Adh7, Adh5, Adh4

Subsystem: Leukotriene metabolism